ecoli_rdeFBA (HannesBaukmann/pyrrrateFBA), a genome-scale metabolic model of an organism or community that the file does not name: subsystems with one or two reactions
The model file names no subsystems; reactions are grouped by the subsystem or pathway that their identifiers have in BiGG, VMH, KEGG or MetaCyc, so a group may be only a fragment of its pathway.

Pyruvate metabolism
1. Acetyl-CoA synthetase, EC 6.2.1.1
   ATP + Acetate + CoA => AMP + Pyrophosphate + Acetyl-CoA  (cytosol)
   Genes: acs_ACS

Glycolysis / Gluconeogenesis
1. Fructose-bisphosphatase, EC 3.1.3.11
   Fructose 1,6-diphosphate => Fructose 6-phosphate + Phosphate (inorganic)  (cytosol)
   Genes: fbp_FBP

Oxidative Phosphorylation
1. Formate  dehydrogenase  cytosolicmitochondrial, EC 1.2.2.1
   Formate [cytosol] + Ubiquinone [cytosol] => Ubiquinol [cytosol] + CO2 [cytosol] + 2 External H+ [extracellular]
   Genes: fdnG, fdnH, fdnI_FDNG

Pentose phosphate pathway
1. 6-phosphogluconolactonase, EC 3.1.1.31
   D-6-Phosphate-glucono-delta-lactone => D-6-Phosphate-gluconate  (cytosol)
   Genes: pgl_PGL
2. Phosphogluconate dehydrogenase, EC 1.1.1.351, 1.1.1.44
   D-6-Phosphate-gluconate + NADP+ => Dihydronicotinamide adenine dinucleotide phosphate reduced + CO2 + Ribulose 5-phosphate  (cytosol)
   Genes: gnd_GND

Alternate Carbon Metabolism
1. B-galactosidase, EC 3.2.1.108, 3.2.1.23
   Lactose => a-D-Glucose + b-D-Galactose  (cytosol)
   Genes: lacZ_LACZ

Anaplerotic Reactions
1. Inorganic diphosphatase, EC 3.6.1.1
   Pyrophosphate => 2 Phosphate (inorganic)  (cytosol)
   Genes: ppa_PPA
2. Phosphoenolpyruvate carboxylase, EC 4.1.1.31
   Phosphoenolpyruvate + CO2 => Oxaloacetate + Phosphate (inorganic)  (cytosol)
   Genes: ppc_PPC

Alanine and Aspartate Metabolism
1. L-aspartase, EC 4.3.1.1
   Fumarate <=> amino acid  (cytosol)
   Genes: aspA_ASPT